# Nucleotide metabolism - Lactiplantibacillus brownii
KEGG pathway lbs01232
Organism: Lactiplantibacillus brownii (Prokaryotes > Bacteria > Bacilli > Lactiplantibacillus)
Genes are placed on KEGG's reference pathway by orthology. The organism may not use every step.
Only part of this genome's gene assignments is listed here.
Class: Pathway map

## Deoxyribonucleotide biosynthesis, ADP/GDP/CDP/UDP => dATP/dGTP/dCTP/dUTP (module M00053, complete in this genome)
1) ADP => dADP. dADP + Thioredoxin disulfide + H2O <=> Thioredoxin + ADP (R02017, EC 1.17.4.1). Catalysed by ribonucleoside-diphosphate reductase alpha chain: nrdE_1 (MH1LPH_05160), nrdE_2 (MH1LPH_28290); ribonucleoside-diphosphate reductase beta chain: nrdF_1 (MH1LPH_05150), nrdF_2 (MH1LPH_28300), nrdF_3 (MH1LPH_28310).
2) dADP <=> dATP. ATP + dADP <=> ADP + dATP (R01137, EC 2.7.4.6). Catalysed by nucleoside-diphosphate kinase: ndk (MH1LPH_02170).
3) New starting compound: GDP => dGDP. dGDP + Thioredoxin disulfide + H2O <=> GDP + Thioredoxin (R02019, EC 1.17.4.1). Catalysed by ribonucleoside-diphosphate reductase alpha chain: nrdE_1, nrdE_2; ribonucleoside-diphosphate reductase beta chain: nrdF_1, nrdF_2, nrdF_3.
4) dGDP <=> dGTP. ATP + dGDP <=> ADP + dGTP (R01857, EC 2.7.4.6). Catalysed by nucleoside-diphosphate kinase: ndk.
5) New starting compound: CDP => dCDP. dCDP + Thioredoxin disulfide + H2O <=> Thioredoxin + CDP (R02024, EC 1.17.4.1). Catalysed by ribonucleoside-diphosphate reductase alpha chain: nrdE_1, nrdE_2; ribonucleoside-diphosphate reductase beta chain: nrdF_1, nrdF_2, nrdF_3.
6) dCDP <=> dCTP. ATP + dCDP <=> ADP + dCTP (R02326, EC 2.7.4.6). Catalysed by nucleoside-diphosphate kinase: ndk.
7) New starting compound: UDP <=> dUDP. dUDP + Thioredoxin disulfide + H2O <=> Thioredoxin + UDP (R02018, EC 1.17.4.1). Catalysed by ribonucleoside-diphosphate reductase alpha chain: nrdE_1, nrdE_2; ribonucleoside-diphosphate reductase beta chain: nrdF_1, nrdF_2, nrdF_3.
8) dUDP <=> dUTP. ATP + dUDP <=> ADP + dUTP (R02331, EC 2.7.4.6). Catalysed by nucleoside-diphosphate kinase: ndk.

## Pyrimidine deoxyribonucleotide biosynthesis, UDP => dTTP (module M00938, complete in this genome)
1) UDP <=> dUDP. Reaction R02018 (nrdE_1, nrdE_2, nrdF_1, nrdF_2, nrdF_3), as in step 7 of module M00053.
2) dUDP <=> dUTP. Reaction R02331 (ndk), as in step 8 of module M00053.
3) dUTP => dUMP. dUTP + H2O <=> dUMP + Diphosphate (R02100, EC 3.6.1.23). Catalysed by dUTP diphosphatase: dut (MH1LPH_04890).
4) dUMP => dTMP. dUMP + 5,10-Methylenetetrahydrofolate <=> Dihydrofolate + dTMP (R02101, EC 2.1.1.45). Catalysed by thymidylate synthase: thyA (MH1LPH_14250).
5) dTMP => dTDP. ATP + dTMP <=> ADP + dTDP (R02094, EC 2.7.4.9). Catalysed by dTMP kinase: tmk (MH1LPH_05240).
6) dTDP <=> dTTP. ATP + dTDP <=> ADP + dTTP (R02093, EC 2.7.4.6). Catalysed by nucleoside-diphosphate kinase: ndk.

## Guanine ribonucleotide biosynthesis, IMP => GDP,GTP (module M00050, complete in this genome)
1) IMP => Xanthosine 5'-phosphate. IMP + NAD+ + H2O <=> Xanthosine 5'-phosphate + NADH + H+ (R01130, EC 1.1.1.205). Catalysed by IMP dehydrogenase: guaB (MH1LPH_25130).
2) Xanthosine 5'-phosphate => GMP. ATP + Xanthosine 5'-phosphate + Ammonia <=> AMP + Diphosphate + GMP (R01230, EC 6.3.5.2). Catalysed by GMP synthase (glutamine-hydrolysing): guaA (MH1LPH_07390). Alternatively: ATP + Xanthosine 5'-phosphate + L-Glutamine + H2O <=> AMP + Diphosphate + GMP + L-Glutamate (R01231, EC 6.3.5.2). Catalysed by GMP synthase (glutamine-hydrolysing): guaA.
3) GMP <=> GDP. ATP + GMP <=> ADP + GDP (R00332, EC 2.7.4.8). Catalysed by guanylate kinase: gmk2 (MH1LPH_06890), gmk (MH1LPH_12610).
4) GDP <=> GTP. ATP + GDP <=> ADP + GTP (R00330, EC 2.7.4.6). Catalysed by nucleoside-diphosphate kinase: ndk.

## Pyrimidine ribonucleotide biosynthesis, UMP => UDP/UTP,CDP/CTP (module M00052, complete in this genome)
1) UMP <=> UDP. ATP + UMP <=> ADP + UDP (R00158, EC 2.7.4.22). Catalysed by uridylate kinase: pyrH (MH1LPH_15200).
2) UDP <=> UTP. ATP + UDP <=> ADP + UTP (R00156, EC 2.7.4.6). Catalysed by nucleoside-diphosphate kinase: ndk.
3) UTP => CTP. ATP + UTP + Ammonia <=> ADP + Orthophosphate + CTP (R00571, EC 6.3.4.2). Catalysed by CTP synthase: pyrG (MH1LPH_03980). Alternatively: ATP + UTP + L-Glutamine + H2O <=> ADP + Orthophosphate + CTP + L-Glutamate (R00573, EC 6.3.4.2). Catalysed by CTP synthase: pyrG.
4) CTP <=> CDP. ATP + CDP <=> ADP + CTP (R00570, EC 2.7.4.6). Catalysed by nucleoside-diphosphate kinase: ndk.

## Adenine ribonucleotide biosynthesis, IMP => ADP,ATP (module M00049, complete in this genome)
1) IMP => N6-(1,2-Dicarboxyethyl)-AMP. GTP + IMP + L-Aspartate <=> GDP + Orthophosphate + N6-(1,2-Dicarboxyethyl)-AMP (R01135, EC 6.3.4.4). Catalysed by adenylosuccinate synthase: purA (MH1LPH_25690).
2) N6-(1,2-Dicarboxyethyl)-AMP => AMP. N6-(1,2-Dicarboxyethyl)-AMP <=> Fumarate + AMP (R01083, EC 4.3.2.2). Catalysed by adenylosuccinate lyase: purB (MH1LPH_25680).
3) AMP <=> ADP. ATP + AMP <=> 2 ADP (R00127, EC 2.7.4.3). Catalysed by adenylate kinase: adk (MH1LPH_08520).
4) ADP <=> ATP. ATP + NDP <=> ADP + Nucleoside triphosphate (R00331, EC 2.7.4.6). Catalysed by nucleoside-diphosphate kinase: ndk.

## Further reactions
* Adenine <=> AMP. AMP + Diphosphate <=> Adenine + 5-Phospho-alpha-D-ribose 1-diphosphate (R00190, EC 2.4.2.7). Catalysed by adenine phosphoribosyltransferase: apt (MH1LPH_15480).
* Adenine => Hypoxanthine. Adenine + H2O <=> Hypoxanthine + Ammonia (R01244, EC 3.5.4.2). Catalysed by adenine deaminase: ade (MH1LPH_26110).
* Hypoxanthine => IMP. IMP + Diphosphate <=> Hypoxanthine + 5-Phospho-alpha-D-ribose 1-diphosphate (R01132, EC 2.4.2.8). Catalysed by hypoxanthine phosphoribosyltransferase: hprT (MH1LPH_04300).
* GMP => IMP. IMP + Ammonia + NADP+ <=> GMP + NADPH + H+ (R01134, EC 1.7.1.7). Catalysed by GMP reductase: guaC (MH1LPH_25700).
* Guanine => GMP. GMP + Diphosphate <=> Guanine + 5-Phospho-alpha-D-ribose 1-diphosphate (R01229, EC 2.4.2.22, 2.4.2.8). Catalysed by hypoxanthine phosphoribosyltransferase: hprT; xanthine phosphoribosyltransferase: xpt (MH1LPH_09020).
* dGMP <=> dGDP. ATP + dGMP <=> ADP + dGDP (R02090, EC 2.7.4.8). Catalysed by guanylate kinase: gmk2, gmk.
* Uracil => UMP. UMP + Diphosphate <=> Uracil + 5-Phospho-alpha-D-ribose 1-diphosphate (R00966, EC 2.4.2.9). Catalysed by uracil phosphoribosyltransferase: upp (MH1LPH_18910); pyrimidine operon attenuation protein / uracil phosphoribosyltransferase: pyrR2 (MH1LPH_13440), pyrR1 (MH1LPH_21070).
* Uridine => UMP. ATP + Uridine <=> ADP + UMP (R00964, EC 2.7.1.48). Catalysed by uridine kinase: udk (MH1LPH_12170).
* Uridine => UMP. GTP + Uridine <=> GDP + UMP (R00968, EC 2.7.1.48). Catalysed by uridine kinase: udk.
* Cytidine => CMP. ATP + Cytidine <=> ADP + CMP (R00513, EC 2.7.1.48). Catalysed by uridine kinase: udk.
* CMP <=> CDP. ATP + CMP <=> ADP + CDP (R00512, EC 2.7.4.25). Catalysed by CMP/dCMP kinase: cmk (MH1LPH_14350).
* Cytidine => CMP. GTP + Cytidine <=> GDP + CMP (R00517, EC 2.7.1.48). Catalysed by uridine kinase: udk.
* dCMP => dUMP. dCMP + H2O <=> dUMP + Ammonia (R01663, EC 3.5.4.12). Catalysed by dCMP deaminase: comEB (MH1LPH_15790).
* dUMP => dUDP. ATP + dUMP <=> ADP + dUDP (R02098, EC 2.7.4.9). Catalysed by dTMP kinase: tmk.
* Deoxyuridine => dUMP. ATP + Deoxyuridine <=> ADP + dUMP (R02099, EC 2.7.1.21). Catalysed by thymidine kinase: tdk (MH1LPH_18960).
* dCMP <=> dCDP. ATP + dCMP <=> ADP + dCDP (R01665, EC 2.7.4.25). Catalysed by CMP/dCMP kinase: cmk.
* Thymidine => dTMP. ATP + Thymidine <=> ADP + dTMP (R01567, EC 2.7.1.21). Catalysed by thymidine kinase: tdk.
* Xanthine => Xanthosine 5'-phosphate. Xanthosine 5'-phosphate + Diphosphate <=> Xanthine + 5-Phospho-alpha-D-ribose 1-diphosphate (R02142, EC 2.4.2.22, 2.4.2.8). Catalysed by hypoxanthine phosphoribosyltransferase: hprT; xanthine phosphoribosyltransferase: xpt.
* ATP => dATP. ATP + Formate <=> dATP + CO2 + H2O (R11634, EC 1.1.98.6). Catalysed by ribonucleoside-triphosphate reductase (formate): nrdD (MH1LPH_23420).
* GTP => dGTP. GTP + Formate <=> dGTP + CO2 + H2O (R11633, EC 1.1.98.6). Catalysed by ribonucleoside-triphosphate reductase (formate): nrdD.
* UTP => dUTP. UTP + Formate <=> dUTP + CO2 + H2O (R11635, EC 1.1.98.6). Catalysed by ribonucleoside-triphosphate reductase (formate): nrdD.
* CTP => dCTP. CTP + Formate <=> dCTP + CO2 + H2O (R11636, EC 1.1.98.6). Catalysed by ribonucleoside-triphosphate reductase (formate): nrdD.
* dIDP <=> dITP. ATP + dIDP <=> ADP + dITP (R03530, EC 2.7.4.6). Catalysed by nucleoside-diphosphate kinase: ndk.
* IDP <=> ITP. ATP + IDP <=> ADP + ITP (R00722, EC 2.7.4.6). Catalysed by nucleoside-diphosphate kinase: ndk.
* dAMP <=> dADP. ATP + dAMP <=> ADP + dADP (R01547, EC 2.7.4.3). Catalysed by adenylate kinase: adk.

## Modules complete in this genome
* Adenine ribonucleotide biosynthesis, IMP => ADP,ATP (M00049)
* Guanine ribonucleotide biosynthesis, IMP => GDP,GTP (M00050)
* Pyrimidine ribonucleotide biosynthesis, UMP => UDP/UTP,CDP/CTP (M00052)
* Deoxyribonucleotide biosynthesis, ADP/GDP/CDP/UDP => dATP/dGTP/dCTP/dUTP (M00053)
* Pyrimidine deoxyribonucleotide biosynthesis, UDP => dTTP (M00938)
